Path2Models BMID000000141100: D-Glutamine and D-glutamate metabolism
Organism: Dickeya dadantii (strain Ech703)
6 reactions and 20 genes.
The model assigns no subsystems; reactions are grouped by the KEGG pathway of their KEGG reaction, so a group may be only a fragment of its pathway. Arrows are two-way because the pipeline did not curate directions.

1. UDP-N-acetylmuramoyl-L-alanine:D-glutamate ligase(ADP-forming), EC 6.3.2.9
   H(+) + ADP + phosphate + UDP-N-acetylmuramoyl-L-alanyl-D-glutamate(4-) <=> UDP-N-acetylmuramoyl-L-alaninate(3-) + ATP + D-glutamate  (intracellular)
   Genes: Dd703_0646 or MetaCyc_GHJU_659_MONOMER
   KEGG R02783

2. glutamate racemase, EC 5.1.1.3
   L-glutamate <=> D-glutamate  (intracellular)
   Genes: Dd703_3782 or MetaCyc_GHJU_3876_MONOMER
   KEGG R00260

3. UDP-N-acetylmuramate:L-alanine ligase (ADP-forming), EC 6.3.2.8
   H(+) + UDP-N-acetylmuramoyl-L-alaninate(3-) + ADP + phosphate <=> ATP + L-alanine zwitterion + UDP-N-acetyl-alpha-D-muramate  (intracellular)
   Genes: Dd703_0649 or MetaCyc_GHJU_662_MONOMER
   KEGG R03193

4. L-Glutamine amidohydrolase, EC 1.4.1.13, 1.4.7.1, 3.5.1.2, 3.5.1.38, 4.3.3.6, 6.3.5.4, 6.3.5.5
   H2O + L-glutamine zwitterion <=> NH4(+) + L-glutamate  (intracellular)
   Genes: Dd703_3959 or MetaCyc_GHJU_44_MONOMER or MetaCyc_GHJU_605_MONOMER or MetaCyc_GHJU_606_MONOMER or MetaCyc_GHJU_3356_MONOMER or MetaCyc_GHJU_3709_MONOMER or MetaCyc_GHJU_1141_MONOMER or MetaCyc_GHJU_3708_MONOMER
   KEGG R00256

5. L-glutamate:NAD+ oxidoreductase (deaminating), EC 1.4.1.2, 1.4.1.3, 1.4.1.4
   H2O + NAD(+) + L-glutamate <=> H(+) + NADH(2-) + NH4(+) + 2-oxoglutarate  (intracellular)
   Genes: Dd703_1230 or Dd703_0044 or Dd703_1457 or Dd703_1635 or Dd703_3633 or Dd703_3634
   KEGG R00243

6. L-Glutamate:NADP+ oxidoreductase (deaminating), EC 1.4.1.13, 1.4.1.2, 1.4.1.3, 1.4.1.4
   H2O + NADP(+) + L-glutamate <=> H(+) + NH4(+) + 2-oxoglutarate + NADPH  (intracellular)
   Genes: Dd703_1230 or Dd703_0044 or Dd703_1457 or Dd703_1635 or Dd703_3633 or Dd703_3634 or MetaCyc_GHJU_44_MONOMER or MetaCyc_GHJU_3709_MONOMER
   KEGG R00248

Genes: Dd703_1230, Dd703_0044, Dd703_1457, Dd703_1635, Dd703_3633, Dd703_3634, MetaCyc_GHJU_44_MONOMER, MetaCyc_GHJU_3709_MONOMER, Dd703_0649, MetaCyc_GHJU_662_MONOMER, Dd703_0646, MetaCyc_GHJU_659_MONOMER, Dd703_3782, MetaCyc_GHJU_3876_MONOMER, Dd703_3959, MetaCyc_GHJU_605_MONOMER, MetaCyc_GHJU_606_MONOMER, MetaCyc_GHJU_3356_MONOMER, MetaCyc_GHJU_1141_MONOMER, MetaCyc_GHJU_3708_MONOMER